Lipoic acid metabolism - Streptococcus agalactiae NGBS572
KEGG pathway sagg00785
Organism: Streptococcus agalactiae NGBS572 (Prokaryotes > Bacteria > Bacilli > Streptococcus)
Projected from a reference pathway through KEGG orthologs, so not all of it need apply to this organism.
Class: Metabolism > Metabolism of cofactors and vitamins

Pyruvate oxidation, pyruvate => acetyl-CoA (module M00307, complete in this genome)
1. Pyruvate + Thiamin diphosphate => 2-(alpha-Hydroxyethyl)thiamine diphosphate. Pyruvate + Thiamin diphosphate <=> 2-(alpha-Hydroxyethyl)thiamine diphosphate + CO2 (R00014, EC 1.2.4.1). Catalysed by pyruvate dehydrogenase E1 component subunit alpha: EN73_04825; pyruvate dehydrogenase E1 component subunit beta: EN73_04830.
2. 2-(alpha-Hydroxyethyl)thiamine diphosphate + Enzyme N6-(lipoyl)lysine <=> [Dihydrolipoyllysine-residue acetyltransferase] S-acetyldihydrolipoyllysine + Thiamin diphosphate (R03270, EC 1.2.4.1). Catalysed by pyruvate dehydrogenase E1 component subunit alpha: EN73_04825; pyruvate dehydrogenase E1 component subunit beta: EN73_04830.
3. [Dihydrolipoyllysine-residue acetyltransferase] S-acetyldihydrolipoyllysine => Acetyl-CoA + Enzyme N6-(dihydrolipoyl)lysine. Acetyl-CoA + Enzyme N6-(dihydrolipoyl)lysine <=> CoA + [Dihydrolipoyllysine-residue acetyltransferase] S-acetyldihydrolipoyllysine (R02569, EC 2.3.1.12). Catalysed by pyruvate dehydrogenase E2 component (dihydrolipoyllysine-residue acetyltransferase): EN73_04835.
  Alternative to steps 1-3: Pyruvate => Acetyl-CoA. Pyruvate + CoA + NAD+ <=> Acetyl-CoA + CO2 + NADH + H+ (R00209, EC 1.2.1.104). Catalysed by pyruvate dehydrogenase E1 component subunit alpha: EN73_04825; pyruvate dehydrogenase E1 component subunit beta: EN73_04830; dihydrolipoyl dehydrogenase: EN73_04840; pyruvate dehydrogenase E2 component (dihydrolipoyllysine-residue acetyltransferase): EN73_04835.
4. Enzyme N6-(dihydrolipoyl)lysine <=> Enzyme N6-(lipoyl)lysine. Enzyme N6-(dihydrolipoyl)lysine + NAD+ <=> Enzyme N6-(lipoyl)lysine + NADH + H+ (R07618, EC 1.8.1.4). Catalysed by dihydrolipoyl dehydrogenase: EN73_04840.

Further reactions
  Dihydrolipoylprotein => Enzyme N6-(dihydrolipoyl)lysine. Dihydrolipoylprotein + Lipoyl-carrier protein E2 <=> Glycine cleavage system H + Enzyme N6-(dihydrolipoyl)lysine (R12432, EC 2.3.1.204). Catalysed by lipoyl-[GcvH]:protein N-lipoyltransferase: EN73_05500.
  Dihydrolipoylprotein <=> Lipoylprotein. Dihydrolipoylprotein + NAD+ <=> Lipoylprotein + NADH + H+ (R03815, EC 1.8.1.4). Catalysed by dihydrolipoyl dehydrogenase: EN73_04840.
  (R)-Lipoate => Lipoyl-AMP. ATP + (R)-Lipoate <=> Diphosphate + Lipoyl-AMP (R07770, EC 6.3.1.20). Catalysed by lipoate---protein ligase: EN73_04845, EN73_05470.
  Octanoic acid => [Lipoyl-carrier protein E2]-N6-octanoyl-L-lysine. ATP + Octanoic acid + Lipoyl-carrier protein E2 <=> [Lipoyl-carrier protein E2]-N6-octanoyl-L-lysine + AMP + Diphosphate (R12429, EC 6.3.1.20). Catalysed by lipoate---protein ligase: EN73_04845, EN73_05470.
  (R)-Lipoate => Lipoylprotein. ATP + (R)-Lipoate + Glycine cleavage system H <=> Lipoylprotein + AMP + Diphosphate (R12433, EC 6.3.1.20). Catalysed by lipoate---protein ligase: EN73_04845, EN73_05470.
  Dihydrolipoate => Dihydrolipoyl-AMP. ATP + Dihydrolipoate <=> Dihydrolipoyl-AMP + Diphosphate (R12434). Catalysed by lipoate---protein ligase: EN73_04845, EN73_05470.
  (R)-Lipoate => Enzyme N6-(lipoyl)lysine. ATP + (R)-Lipoate + Lipoyl-carrier protein E2 <=> Enzyme N6-(lipoyl)lysine + AMP + Diphosphate (R12449, EC 6.3.1.20). Catalysed by lipoate---protein ligase: EN73_04845, EN73_05470.

Modules complete in this genome
  Pyruvate oxidation, pyruvate => acetyl-CoA (M00307)
